AGORA2 Escherichia coli 99 0816: genome-scale metabolic model of Escherichia coli 99 0816 (version 2.01)
AGORA2 reconstructs the metabolism of human-associated microbes: drafts from KBase/ModelSEED refined with the DEMETER pipeline (Heinken et al. 2023, PMID 36658342).

The model has 3583 reactions, 3126 metabolites and 1388 genes. Metabolites by compartment: cytosol 2016, extracellular space 555, periplasm 555.

Subsystems (reactions, genes):
- Transport, periplasmatic: 1142, 0
- Exchange/demand reaction: 575, 120
- Glycerophospholipid metabolism: 205, 78
- Drug metabolism: 184, 5
- Fatty acid synthesis: 132, 13
- Nucleotide interconversion: 86, 73
- Arginine and proline metabolism: 45, 73
- Cell wall biosynthesis: 39, 36
- Reactions with no subsystem: 39, 21
- Glycolysis/gluconeogenesis: 38, 63
- Xenobiotics metabolism: 36, 40
- Pyruvate metabolism: 35, 69
- Phenylalanine metabolism: 33, 36
- Fructose and mannose metabolism: 33, 58
- Valine, leucine, and isoleucine metabolism: 32, 37
- Methionine and cysteine metabolism: 30, 41
- Lipopolysaccharide biosynthesis: 30, 31
- Folate metabolism: 29, 32
- Ubiquinone and other terpenoid-quinone biosynthesis: 28, 18
- Pentose phosphate pathway: 27, 36
- Pentose and glucuronate interconversions: 27, 44
- Starch and sucrose metabolism: 27, 28
- Citric acid cycle: 24, 36
- Flavonoid, isoflavonoid, and polyphenol metabolism: 24, 21
- Pyrimidine synthesis: 23, 22
- Lysine metabolism: 21, 22
- Vitamin B12 metabolism: 21, 16
- Glycine, serine, alanine, and threonine metabolism: 21, 32
- Fatty acid oxidation: 20, 23
- NAD metabolism: 20, 26
- Terpenoid backbone biosynthesis: 20, 17
- Biotin metabolism: 19, 13
- Aminosugar metabolism: 19, 30
- Propanoate metabolism: 18, 33
- Tryptophan metabolism: 18, 27
- Peptide metabolism: 18, 11
- Histidine metabolism: 17, 21
- Pyrimidine catabolism: 16, 18
- Glyoxylate and dicarboxylate metabolism: 16, 37
- Purine catabolism: 16, 21
- Miscellaneous: 16, 31
- Vitamin B6 metabolism: 15, 22
- Vitamin B2 metabolism: 15, 20
- Thiamine metabolism: 15, 22
- Galactose metabolism: 15, 21
- Alanine and aspartate metabolism: 14, 19
- CoA synthesis: 13, 12
- Purine synthesis: 13, 13
- Sphingolipid metabolism: 13, 8
- Glutathione metabolism: 12, 24
- Glutamate metabolism: 12, 26
- Sulfur metabolism: 12, 21
- Inositol phosphate metabolism: 11, 10
- Tyrosine metabolism: 9, 15
- Urea cycle: 9, 19
- Heme synthesis: 9, 11
- Ascorbate and aldarate metabolism: 8, 12
- Butanoate metabolism: 8, 7
- Beta-alanine metabolism: 8, 18
- N-glycan degradation: 8, 9
- Nitrogen metabolism: 7, 6
- Bile acid metabolism: 6, 2
- Plant polysaccharide degradation: 6, 5
- Nucleotide sugar metabolism: 6, 11
- Others: 6, 8
- Methane metabolism: 5, 6
- Cholesterol metabolism: 5, 6
- O-glycan degradation: 5, 3
- Naphthalene degradation: 5, 3
- Unassigned: 5, 9
- Aminobenzoate degradation: 4, 8
- Nucleotide salvage pathway: 4, 6
- Phenylpropanoid biosynthesis: 4, 2
- Squalene and cholesterol synthesis: 4, 7
- Geraniol degradation: 4, 8
- Vitamin A metabolism: 4, 9
- Fluorobenzoate degradation: 3, 1
- Benzoate degradation: 3, 2
- Tetrahydrobiopterin metabolism: 3, 2
- Primary amine metabolism: 3, 4
- Fatty acid biosynthesis: 3, 2
- Taurine and hypotaurine metabolism: 3, 7
- ROS detoxification: 3, 12
- Polycyclic aromatic hydrocarbon degradation: 2, 1
- Zeatin biosynthesis: 2, 2
- Toluene degradation: 2, 3
- Atrazine degradation: 2, 2
- Oxidative phosphorylation: 2, 3
- Steroid metabolism: 2, 4
- Biosynthesis of siderophore group nonribosomal peptides: 2, 3
- Polyketide sugar unit biosynthesis: 2, 2
- Diterpenoid biosynthesis: 2, 1
- tRNA Charging: 2, 3
- Bile acid synthesis: 2, 7
- Histone phosphorylation: 2, 5
- Limonene and pinene degradation: 2, 2
- CoA catabolism: 2, 3
- Isoquinoline alkaloid biosynthesis: 2, 3
- Selenoamino acid metabolism: 2, 4
- Carbon fixation pathways in prokaryotes: 1, 4
- Glycine, serine and threonine metabolism: 1, 1
- Transport, extracellular: 1, 0
- C5-branched dibasic acid metabolism: 1, 2
- Nicotine degradation: 1, 1
- Heparan sulfate degradation: 1, 2
- Glycosphingolipid metabolism: 1, 2
- Arachidonic acid metabolism: 1, 2
- D-Arginine and D-ornithine metabolism: 1, 2
- Cyanoamino acid metabolism: 1, 2
- Lipoate metabolism: 1, 1
- Carbon fixation in photosynthetic organisms: 1, 1